One subsystem of Model Exported from COBRA Toolbox (chan-csu/Reinforcement_Learning_Modeling), a genome-scale metabolic model of Escherichia coli str. K-12 substr. MG1655: 332 reactions and 248 genes (part 2 of 2).

173. L-lactate reversible transport via proton symport (periplasm)
   H+ [periplasm] + L-Lactate [periplasm] ⇌ H+ [cytoplasm] + L-Lactate [cytoplasm]
   Genes: lldP [b3603] or glcA [b2975]

174. L-alanyl-D-glutamate transport in via proton symport (periplasm)
   L-alanine-D-glutamate [periplasm] + H+ [periplasm] → L-alanine-D-glutamate [cytoplasm] + H+ [cytoplasm]
   Genes: dtpA [b1634] or dtpB [b3496] or dtpC [b4130] or dtpD [b0709]

175. L-alanyl-L-glutamate transport in via proton symport (periplasm)
   L-alanine-L-glutamate [periplasm] + H+ [periplasm] → L-alanine-L-glutamate [cytoplasm] + H+ [cytoplasm]
   Genes: dtpA [b1634] or dtpB [b3496] or dtpC [b4130] or dtpD [b0709]

176. L-isoleucine transport via ABC system (periplasm)
   ATP [cytoplasm] + H2O [cytoplasm] + L-Isoleucine [periplasm] → ADP [cytoplasm] + H+ [cytoplasm] + L-Isoleucine [cytoplasm] + Phosphate [cytoplasm]
   Genes: livF [b3454] and livG [b3455] and livH [b3457] and livJ [b3460] and livM [b3456]

177. L-isoleucine reversible transport via proton symport (periplasm)
   H+ [periplasm] + L-Isoleucine [periplasm] ⇌ H+ [cytoplasm] + L-Isoleucine [cytoplasm]
   Genes: brnQ [b0401]

178. Na+/myo-inositol symporter (periplasm)
   Sodium [periplasm] + Myo-Inositol [periplasm] → Sodium [cytoplasm] + Myo-Inositol [cytoplasm]
   Genes: yidK [b3679]

179. Inosine transport in via proton symport (periplasm)
   H+ [periplasm] + Inosine [periplasm] → H+ [cytoplasm] + Inosine [cytoplasm]
   Genes: nupG [b2964]

180. Inosine transport in via proton symport (periplasm)
   H+ [periplasm] + Inosine [periplasm] ⇌ H+ [cytoplasm] + Inosine [cytoplasm]
   Genes: xapB [b2406]

181. L-leucine transport via ABC system (periplasm)
   ATP [cytoplasm] + H2O [cytoplasm] + L-Leucine [periplasm] → ADP [cytoplasm] + L-Leucine [cytoplasm] + H+ [cytoplasm] + Phosphate [cytoplasm]
   Genes: (livF [b3454] and livG [b3455] and livH [b3457] and livJ [b3460] and livM [b3456]) or (livF [b3454] and livG [b3455] and livH [b3457] and livK [b3458] and livM [b3456])

182. L-leucine reversible transport via proton symport (periplasm)
   H+ [periplasm] + L-Leucine [periplasm] ⇌ L-Leucine [cytoplasm] + H+ [cytoplasm]
   Genes: brnQ [b0401]

183. L-Lyxose transport via proton symport (periplasm)
   H+ [periplasm] + L-Lyxose [periplasm] → L-Lyxose [cytoplasm] + H+ [cytoplasm]
   Genes: rhaT [b3907]

184. D-Malate transport via proton symport (2 H) (periplasm)
   2 H+ [periplasm] + D-Malate [periplasm] → D-Malate [cytoplasm] + 2 H+ [cytoplasm]
   Genes: dctA [b3528]

185. Maltohexaose transport via ABC system (periplasm)
   ATP [cytoplasm] + H2O [cytoplasm] + Maltohexaose [periplasm] → ADP [cytoplasm] + H+ [cytoplasm] + Maltohexaose [cytoplasm] + Phosphate [cytoplasm]
   Genes: malE [b4034] and malF [b4033] and malG [b4032] and malK [b4035]

186. Maltopentaose transport via ABC system (periplasm)
   ATP [cytoplasm] + H2O [cytoplasm] + Maltopentaose [periplasm] → ADP [cytoplasm] + H+ [cytoplasm] + Maltopentaose [cytoplasm] + Phosphate [cytoplasm]
   Genes: malE [b4034] and malF [b4033] and malG [b4032] and malK [b4035]

187. Methanol reversible transport via diffusion (periplasm)
   Methanol [periplasm] ⇌ Methanol [cytoplasm]
   Genes: none (spontaneous)

188. Maltotriose transport via ABC system (periplasm), EC 3.6.3
   ATP [cytoplasm] + H2O [cytoplasm] + Maltotriose [periplasm] → ADP [cytoplasm] + H+ [cytoplasm] + Maltotriose [cytoplasm] + Phosphate [cytoplasm]
   Genes: malE [b4034] and malF [b4033] and malG [b4032] and malK [b4035]

189. Maltotetraose transport via ABC system (periplasm), EC 3.6.3
   ATP [cytoplasm] + H2O [cytoplasm] + Maltotetraose [periplasm] → ADP [cytoplasm] + H+ [cytoplasm] + Maltotetraose [cytoplasm] + Phosphate [cytoplasm]
   Genes: malE [b4034] and malF [b4033] and malG [b4032] and malK [b4035]

190. Maltose transport via ABC system (periplasm), EC 3.6.3.19
   ATP [cytoplasm] + H2O [cytoplasm] + Maltose [periplasm] → ADP [cytoplasm] + Maltose [cytoplasm] + H+ [cytoplasm] + Phosphate [cytoplasm]
   Genes: malE [b4034] and malF [b4033] and malG [b4032] and malK [b4035]

191. D-methionine transport via ABC system (periplasm)
   ATP [cytoplasm] + H2O [cytoplasm] + D-Methionine [periplasm] → ADP [cytoplasm] + H+ [cytoplasm] + D-Methionine [cytoplasm] + Phosphate [cytoplasm]
   Genes: metI [b0198] and metN [b0199] and metQ [b0197]

192. Maltose transport via PEP:Pyr PTS (periplasm)
   Phosphoenolpyruvate [cytoplasm] + Maltose [periplasm] → Maltose 6'-phosphate [cytoplasm] + Pyruvate [cytoplasm]
   Genes: crr [b2417] and malX [b1621] and ptsH [b2415] and ptsI [b2416]

193. L-methionine S-oxide transport via ABC system (periplasm)
   ATP [cytoplasm] + H2O [cytoplasm] + L-Methionine Sulfoxide [periplasm] → ADP [cytoplasm] + H+ [cytoplasm] + L-Methionine Sulfoxide [cytoplasm] + Phosphate [cytoplasm]

194. L-methionine R-oxide transport via ABC system (periplasm)
   ATP [cytoplasm] + H2O [cytoplasm] + L-methionine-R-sulfoxide [periplasm] → ADP [cytoplasm] + H+ [cytoplasm] + L-methionine-R-sulfoxide [cytoplasm] + Phosphate [cytoplasm]

195. Mannose-6-phosphate transport via phosphate antiport (periplasm)
   2 Phosphate [cytoplasm] + D-Mannose 6-phosphate [periplasm] → D-Mannose 6-phosphate [cytoplasm] + 2 Phosphate [periplasm]
   Genes: uhpT [b3666]

196. 2-O-alpha-mannosyl-D-glycerate transport via PEP:Pyr PTS (periplasm)
   Phosphoenolpyruvate [cytoplasm] + 2(alpha-D-Mannosyl)-D-glycerate [periplasm] → 2(alpha-D-Mannosyl-6-phosphate)-D-glycerate [cytoplasm] + Pyruvate [cytoplasm]
   Genes: mngA [b0731] and ptsH [b2415] and ptsI [b2416]

197. L-methionine transport via ABC system (periplasm)
   ATP [cytoplasm] + H2O [cytoplasm] + L-Methionine [periplasm] → ADP [cytoplasm] + H+ [cytoplasm] + L-Methionine [cytoplasm] + Phosphate [cytoplasm]
   Genes: metI [b0198] and metN [b0199] and metQ [b0197]

198. D-mannose transport via PEP:Pyr PTS (periplasm)
   Phosphoenolpyruvate [cytoplasm] + D-Mannose [periplasm] → D-Mannose 6-phosphate [cytoplasm] + Pyruvate [cytoplasm]
   Genes: manX [b1817] and manY [b1818] and manZ [b1819] and ptsH [b2415] and ptsI [b2416]

199. S-methylmethionine permease (periplasm)
   H+ [periplasm] + S-Methyl-L-methionine [periplasm] → H+ [cytoplasm] + S-Methyl-L-methionine [cytoplasm]
   Genes: mmuP [b0260]

200. Mannitol transport via PEP:Pyr PTS (periplasm)
   Phosphoenolpyruvate [cytoplasm] + D-Mannitol [periplasm] → D-Mannitol 1-phosphate [cytoplasm] + Pyruvate [cytoplasm]
   Genes: mtlA [b3599] and ptsH [b2415] and ptsI [b2416]

201. Manganese (Mn+2) transport in via proton symport (periplasm)
   H+ [periplasm] + Manganese [periplasm] → H+ [cytoplasm] + Manganese [cytoplasm]
   Genes: mntH [b2392]

202. Methanesulfonate transport via ABC system (periplasm)
   ATP [cytoplasm] + H2O [cytoplasm] + Methanesulfonate [periplasm] → ADP [cytoplasm] + H+ [cytoplasm] + Methanesulfonate [cytoplasm] + Phosphate [cytoplasm]
   Genes: ssuA [b0936] and ssuB [b0933] and ssuC [b0934]

203. Nicotinic acid uptake (periplasm)
   Nicotinate [periplasm] → Nicotinate [cytoplasm]

204. NMN permease (periplasm)
   NMN [periplasm] → NMN [cytoplasm]
   Genes: pnuC [b0751]

205. NMN transport via NMN glycohydrolase (periplasm), EC 3.2.2.14
   H2O [cytoplasm] + NMN [periplasm] → H+ [cytoplasm] + Nicotinamide [cytoplasm] + Alpha-D-Ribose 5-phosphate [cytoplasm]

206. Orotate transport via proton symport (2 H) (periplasm)
   2 H+ [periplasm] + Orotate [periplasm] → 2 H+ [cytoplasm] + Orotate [cytoplasm]
   Genes: dctA [b3528]

207. Phosphatidate transport via ABC system (n-C12:0, periplasm)
   ATP [cytoplasm] + H2O [cytoplasm] + 1,2-didodecanoyl-sn-glycerol 3-phosphate [cytoplasm] → ADP [cytoplasm] + H+ [cytoplasm] + Phosphate [cytoplasm] + 1,2-didodecanoyl-sn-glycerol 3-phosphate [periplasm]
   Genes: msbA [b0914]

208. Phosphatidate transport via ABC system (n-C14:0, periplasm)
   ATP [cytoplasm] + H2O [cytoplasm] + 1,2-ditetradecanoyl-sn-glycerol 3-phosphate [cytoplasm] → ADP [cytoplasm] + H+ [cytoplasm] + Phosphate [cytoplasm] + 1,2-ditetradecanoyl-sn-glycerol 3-phosphate [periplasm]
   Genes: msbA [b0914]

209. Phosphatidate transport via ABC system (n-C14:1, periplasm)
   ATP [cytoplasm] + H2O [cytoplasm] + 1,2-ditetradec-7-enoyl-sn-glycerol 3-phosphate [cytoplasm] → ADP [cytoplasm] + H+ [cytoplasm] + Phosphate [cytoplasm] + 1,2-ditetradec-7-enoyl-sn-glycerol 3-phosphate [periplasm]
   Genes: msbA [b0914]

210. Phosphatidate transport via ABC system (n-C16:0, periplasm)
   ATP [cytoplasm] + H2O [cytoplasm] + 1,2-dihexadecanoyl-sn-glycerol 3-phosphate [cytoplasm] → ADP [cytoplasm] + H+ [cytoplasm] + Phosphate [cytoplasm] + 1,2-dihexadecanoyl-sn-glycerol 3-phosphate [periplasm]
   Genes: msbA [b0914]

211. Phosphatidate transport via ABC system (n-C16:1, periplasm)
   ATP [cytoplasm] + H2O [cytoplasm] + 1,2-dihexadec-9-enoyl-sn-glycerol 3-phosphate [cytoplasm] → ADP [cytoplasm] + H+ [cytoplasm] + Phosphate [cytoplasm] + 1,2-dihexadec-9-enoyl-sn-glycerol 3-phosphate [periplasm]
   Genes: msbA [b0914]

212. Phosphatidate transport via ABC system (n-C18:0, periplasm)
   ATP [cytoplasm] + H2O [cytoplasm] + 1,2-dioctadecanoyl-sn-glycerol 3-phosphate [cytoplasm] → ADP [cytoplasm] + H+ [cytoplasm] + Phosphate [cytoplasm] + 1,2-dioctadecanoyl-sn-glycerol 3-phosphate [periplasm]
   Genes: msbA [b0914]

213. Phosphatidate transport via ABC system (n-C18:1, periplasm)
   ATP [cytoplasm] + H2O [cytoplasm] + 1,2-dioctadec-11-enoyl-sn-glycerol 3-phosphate [cytoplasm] → ADP [cytoplasm] + H+ [cytoplasm] + Phosphate [cytoplasm] + 1,2-dioctadec-11-enoyl-sn-glycerol 3-phosphate [periplasm]
   Genes: msbA [b0914]

214. Phenylacetaldehyde reversible transport via proton symport (periplasm)
   H+ [periplasm] + Phenylacetaldehyde [periplasm] ⇌ H+ [cytoplasm] + Phenylacetaldehyde [cytoplasm]

215. Phosphatidylethanolamine transport via ABC system (n-C12:0, periplasm)
   ATP [cytoplasm] + H2O [cytoplasm] + Phosphatidylethanolamine (didodecanoyl, n-C12:0) [cytoplasm] → ADP [cytoplasm] + H+ [cytoplasm] + Phosphate [cytoplasm] + Phosphatidylethanolamine (didodecanoyl, n-C12:0) [periplasm]
   Genes: msbA [b0914]

216. Phosphatidylethanolamine transport via ABC system (n-C14:0, periplasm)
   ATP [cytoplasm] + H2O [cytoplasm] + Phosphatidylethanolamine (ditetradecanoyl, n-C14:0) [cytoplasm] → ADP [cytoplasm] + H+ [cytoplasm] + Phosphate [cytoplasm] + Phosphatidylethanolamine (ditetradecanoyl, n-C14:0) [periplasm]
   Genes: msbA [b0914]

217. Phosphatidylethanolamine transport via ABC system (n-C14:1, periplasm)
   ATP [cytoplasm] + H2O [cytoplasm] + Phosphatidylethanolamine (ditetradec-7-enoyl, n-C14:1) [cytoplasm] → ADP [cytoplasm] + H+ [cytoplasm] + Phosphate [cytoplasm] + Phosphatidylethanolamine (ditetradec-7-enoyl, n-C14:1) [periplasm]
   Genes: msbA [b0914]

218. Phosphatidylglycerol transport via ABC system (n-C12:0, periplasm)
   ATP [cytoplasm] + H2O [cytoplasm] + Phosphatidylglycerol (didodecanoyl, n-C12:0) [cytoplasm] → ADP [cytoplasm] + H+ [cytoplasm] + Phosphate [cytoplasm] + Phosphatidylglycerol (didodecanoyl, n-C12:0) [periplasm]
   Genes: msbA [b0914]

219. Phosphatidylglycerol transport via ABC system (n-C14:0, periplasm)
   ATP [cytoplasm] + H2O [cytoplasm] + Phosphatidylglycerol (ditetradecanoyl, n-C14:0) [cytoplasm] → ADP [cytoplasm] + H+ [cytoplasm] + Phosphate [cytoplasm] + Phosphatidylglycerol (ditetradecanoyl, n-C14:0) [periplasm]
   Genes: msbA [b0914]

220. Phosphatidylglycerol transport via ABC system (n-C14:1, periplasm)
   ATP [cytoplasm] + H2O [cytoplasm] + Phosphatidylglycerol (ditetradec-7-enoyl, n-C14:1) [cytoplasm] → ADP [cytoplasm] + H+ [cytoplasm] + Phosphate [cytoplasm] + Phosphatidylglycerol (ditetradec-7-enoyl, n-C14:1) [periplasm]
   Genes: msbA [b0914]

221. Phosphatidylglycerol transport via ABC system (n-C16:0, periplasm)
   ATP [cytoplasm] + H2O [cytoplasm] + Phosphatidylglycerol (dihexadecanoyl, n-C16:0) [cytoplasm] → ADP [cytoplasm] + H+ [cytoplasm] + Phosphate [cytoplasm] + Phosphatidylglycerol (dihexadecanoyl, n-C16:0) [periplasm]
   Genes: msbA [b0914]

222. Phosphatidylglycerol transport via ABC system (n-C16:1, periplasm)
   ATP [cytoplasm] + H2O [cytoplasm] + Phosphatidylglycerol (dihexadec-9-enoyl, n-C16:1) [cytoplasm] → ADP [cytoplasm] + H+ [cytoplasm] + Phosphate [cytoplasm] + Phosphatidylglycerol (dihexadec-9-enoyl, n-C16:1) [periplasm]
   Genes: msbA [b0914]

223. Phosphatidylethanolamine transport via ABC system (n-C16:0, periplasm)
   ATP [cytoplasm] + H2O [cytoplasm] + Phosphatidylethanolamine (dihexadecanoyl, n-C16:0) [cytoplasm] → ADP [cytoplasm] + H+ [cytoplasm] + Phosphate [cytoplasm] + Phosphatidylethanolamine (dihexadecanoyl, n-C16:0) [periplasm]
   Genes: msbA [b0914]

224. Phosphatidylethanolamine transport via ABC system (n-C16:1, periplasm)
   ATP [cytoplasm] + H2O [cytoplasm] + Phosphatidylethanolamine (dihexadec-9enoyl, n-C16:1) [cytoplasm] → ADP [cytoplasm] + H+ [cytoplasm] + Phosphate [cytoplasm] + Phosphatidylethanolamine (dihexadec-9enoyl, n-C16:1) [periplasm]
   Genes: msbA [b0914]

225. Phosphatidylglycerol transport via ABC system (n-C18:0, periplasm)
   ATP [cytoplasm] + H2O [cytoplasm] + Phosphatidylglycerol (dioctadecanoyl, n-C18:0) [cytoplasm] → ADP [cytoplasm] + H+ [cytoplasm] + Phosphate [cytoplasm] + Phosphatidylglycerol (dioctadecanoyl, n-C18:0) [periplasm]
   Genes: msbA [b0914]

226. Phosphatidylglycerol transport via ABC system (n-C18:1, periplasm)
   ATP [cytoplasm] + H2O [cytoplasm] + Phosphatidylglycerol (dioctadec-11-enoyl, n-C18:1) [cytoplasm] → ADP [cytoplasm] + H+ [cytoplasm] + Phosphate [cytoplasm] + Phosphatidylglycerol (dioctadec-11-enoyl, n-C18:1) [periplasm]
   Genes: msbA [b0914]

227. Phosphatidylethanolamine transport via ABC system (n-C18:0, periplasm)
   ATP [cytoplasm] + H2O [cytoplasm] + Phosphatidylethanolamine (dioctadecanoyl, n-C18:0) [cytoplasm] → ADP [cytoplasm] + H+ [cytoplasm] + Phosphate [cytoplasm] + Phosphatidylethanolamine (dioctadecanoyl, n-C18:0) [periplasm]
   Genes: msbA [b0914]

228. Phosphatidylethanolamine transport via ABC system (n-C18:1, periplasm)
   ATP [cytoplasm] + H2O [cytoplasm] + Phosphatidylethanolamine (dioctadec-11-enoyl, n-C18:1) [cytoplasm] → ADP [cytoplasm] + H+ [cytoplasm] + Phosphate [cytoplasm] + Phosphatidylethanolamine (dioctadec-11-enoyl, n-C18:1) [periplasm]
   Genes: msbA [b0914]

229. Phosphatidylglycerophosphate transport via ABC system (n-C12:0, periplasm)
   ATP [cytoplasm] + H2O [cytoplasm] + Phosphatidylglycerophosphate (didodecanoyl, n-C12:0) [cytoplasm] → ADP [cytoplasm] + H+ [cytoplasm] + Phosphate [cytoplasm] + Phosphatidylglycerophosphate (didodecanoyl, n-C12:0) [periplasm]
   Genes: msbA [b0914]

230. Phosphatidylglycerophosphate transport via ABC system (n-C14:0, periplasm)
   ATP [cytoplasm] + H2O [cytoplasm] + Phosphatidylglycerophosphate (ditetradecanoyl, n-C14:0) [cytoplasm] → ADP [cytoplasm] + H+ [cytoplasm] + Phosphate [cytoplasm] + Phosphatidylglycerophosphate (ditetradecanoyl, n-C14:0) [periplasm]
   Genes: msbA [b0914]

231. Phosphatidylglycerophosphate transport via ABC system (n-C14:1, periplasm)
   ATP [cytoplasm] + H2O [cytoplasm] + Phosphatidylglycerophosphate (ditetradec-7-enoyl, n-C14:1) [cytoplasm] → ADP [cytoplasm] + H+ [cytoplasm] + Phosphate [cytoplasm] + Phosphatidylglycerophosphate (ditetradec-7-enoyl, n-C14:1) [periplasm]
   Genes: msbA [b0914]

232. Phosphatidylglycerophosphate transport via ABC system (n-C16:0, periplasm)
   ATP [cytoplasm] + H2O [cytoplasm] + Phosphatidylglycerophosphate (dihexadecanoyl, n-C16:0) [cytoplasm] → ADP [cytoplasm] + H+ [cytoplasm] + Phosphate [cytoplasm] + Phosphatidylglycerophosphate (dihexadecanoyl, n-C16:0) [periplasm]
   Genes: msbA [b0914]

233. Phosphatidylglycerophosphate transport via ABC system (n-C16:1, periplasm)
   ATP [cytoplasm] + H2O [cytoplasm] + Phosphatidylglycerophosphate (dihexadec-9-enoyl, n-C16:1) [cytoplasm] → ADP [cytoplasm] + H+ [cytoplasm] + Phosphate [cytoplasm] + Phosphatidylglycerophosphate (dihexadec-9-enoyl, n-C16:1) [periplasm]
   Genes: msbA [b0914]

234. Phosphatidylglycerophosphate transport via ABC system (n-C18:0, periplasm)
   ATP [cytoplasm] + H2O [cytoplasm] + Phosphatidylglycerophosphate (dioctadecanoyl, n-C18:0) [cytoplasm] → ADP [cytoplasm] + H+ [cytoplasm] + Phosphate [cytoplasm] + Phosphatidylglycerophosphate (dioctadecanoyl, n-C18:0) [periplasm]
   Genes: msbA [b0914]

235. Phosphatidylglycerophosphate transport via ABC system (n-C18:1, periplasm)
   ATP [cytoplasm] + H2O [cytoplasm] + Phosphatidylglycerophosphate (dioctadec-11-enoyl, n-C18:1) [cytoplasm] → ADP [cytoplasm] + H+ [cytoplasm] + Phosphate [cytoplasm] + Phosphatidylglycerophosphate (dioctadec-11-enoyl, n-C18:1) [periplasm]
   Genes: msbA [b0914]

236. Protoheme transport via ABC system (periplasm), EC 3.6.3.41
   ATP [cytoplasm] + H2O [cytoplasm] + Protoheme [cytoplasm] → ADP [cytoplasm] + H+ [cytoplasm] + Phosphate [cytoplasm] + Protoheme [periplasm]
   Genes: ccmA [b2201] and ccmB [b2200] and ccmC [b2199] and ccmD [b2198] and ccmE [b2197]

237. L-phenylalanine reversible transport via proton symport (periplasm)
   H+ [periplasm] + L-Phenylalanine [periplasm] ⇌ H+ [cytoplasm] + L-Phenylalanine [cytoplasm]
   Genes: yddG [b1473] or aroP [b0112] or pheP [b0576]

238. Pantothenate sodium symporter (periplasm)
   Sodium [periplasm] + (R)-Pantothenate [periplasm] → Sodium [cytoplasm] + (R)-Pantothenate [cytoplasm]
   Genes: panF [b3258]

239. Propanal transport via channel (periplasm)
   Propanal [cytoplasm] ⇌ Propanal [periplasm]

240. Na+/Propionate symporter (periplasm)
   Sodium [periplasm] + Propionate (n-C3:0) [periplasm] → Sodium [cytoplasm] + Propionate (n-C3:0) [cytoplasm]
   Genes: putP [b1015]

241. 3-phenylpropionate transport via proton symport, reversible (periplasm)
   H+ [periplasm] + Phenylpropanoate [periplasm] ⇌ H+ [cytoplasm] + Phenylpropanoate [cytoplasm]
   Genes: hcaT [b2536]

242. L-Prolinylglycine (Pro-Gly) transport via ABC system (periplasm)
   ATP [cytoplasm] + H2O [cytoplasm] + L-Prolinylglycine [periplasm] → ADP [cytoplasm] + H+ [cytoplasm] + Phosphate [cytoplasm] + L-Prolinylglycine [cytoplasm]
   Genes: dppA [b3544] and dppB [b3543] and dppC [b3542] and dppD [b3541] and dppF [b3540]

243. L-proline transport via ABC system (periplasm)
   ATP [cytoplasm] + H2O [cytoplasm] + L-Proline [periplasm] → ADP [cytoplasm] + H+ [cytoplasm] + Phosphate [cytoplasm] + L-Proline [cytoplasm]
   Genes: proV [b2677] and proW [b2678] and proX [b2679]

244. L-proline reversible transport via proton symport (periplasm)
   H+ [periplasm] + L-Proline [periplasm] ⇌ H+ [cytoplasm] + L-Proline [cytoplasm]
   Genes: proP [b4111]

245. Na+/Proline-L symporter (periplasm)
   Sodium [periplasm] + L-Proline [periplasm] → Sodium [cytoplasm] + L-Proline [cytoplasm]
   Genes: putP [b1015]

246. Psicoselysine transport via proton symport (periplasm)
   H+ [periplasm] + Psicoselysine [periplasm] → H+ [cytoplasm] + Psicoselysine [cytoplasm]
   Genes: frlA [b3370]

247. Pyridoxal import
   Pyridoxal [periplasm] → Pyridoxal [cytoplasm]

248. D-sorbitol transport via PEP:Pyr PTS (periplasm)
   Phosphoenolpyruvate [cytoplasm] + D-Sorbitol [periplasm] → Pyruvate [cytoplasm] + D-Sorbitol 6-phosphate [cytoplasm]
   Genes: ptsH [b2415] and ptsI [b2416] and srlA [b2702] and srlB [b2704] and srlE [b2703]

249. L-serine reversible transport via proton symport (periplasm)
   H+ [periplasm] + L-Serine [periplasm] ⇌ H+ [cytoplasm] + L-Serine [cytoplasm]
   Genes: sdaC [b2796] or tdcC [b3116]

250. L-serine via sodium symport (periplasm)
   Sodium [periplasm] + L-Serine [periplasm] → Sodium [cytoplasm] + L-Serine [cytoplasm]
   Genes: sstT [b3089]

251. Putrescine transport via ABC system (periplasm), EC 3.6.3.31
   ATP [cytoplasm] + H2O [cytoplasm] + Putrescine [periplasm] → ADP [cytoplasm] + H+ [cytoplasm] + Phosphate [cytoplasm] + Putrescine [cytoplasm]
   Genes: (potF [b0854] and potG [b0855] and potH [b0856] and potI [b0857]) or (potA [b1126] and potB [b1125] and potC [b1124] and potD [b1123]) or (ydcS [b1440] and ydcT [b1441] and ydcU [b1442] and ydcV [b1443])

252. Putrescine/ornithine antiporter (periplasm)
   Ornithine [cytoplasm] + Putrescine [periplasm] ⇌ Putrescine [cytoplasm] + Ornithine [periplasm]
   Genes: potE [b0692]

253. Arginine/ornithine antiporter (periplasm)
   Ornithine [cytoplasm] + L-Arginine [periplasm] ⇌ L-Arginine [cytoplasm] + Ornithine [periplasm]
   Genes: ydgI [b1605]

254. Arginine/agmatine antiport (periplasm)
   Agmatine [cytoplasm] + L-Arginine [periplasm] ⇌ L-Arginine [cytoplasm] + Agmatine [periplasm]
   Genes: adiC [b4115]

255. L-arginine transport out via proton antiport (cytoplasm to periplasm)
   L-Arginine [cytoplasm] + H+ [periplasm] → H+ [cytoplasm] + L-Arginine [periplasm]
   Genes: argO [b2923]

256. L-arginine transport via ABC system (periplasm), EC 3.6.3.21
   ATP [cytoplasm] + H2O [cytoplasm] + L-Arginine [periplasm] → ADP [cytoplasm] + L-Arginine [cytoplasm] + H+ [cytoplasm] + Phosphate [cytoplasm]
   Genes: (argT [b2310] and hisM [b2307] and hisP [b2306] and hisQ [b2308]) or (artI [b0863] and artJ [b0860] and artM [b0861] and artP [b0864] and artQ [b0862])

257. Ornithine transport via ABC system (periplasm), EC 3.6.3.21
   ATP [cytoplasm] + H2O [cytoplasm] + Ornithine [periplasm] → ADP [cytoplasm] + H+ [cytoplasm] + Ornithine [cytoplasm] + Phosphate [cytoplasm]
   Genes: argT [b2310] and hisM [b2307] and hisP [b2306] and hisQ [b2308]

258. Putrescine transport in via proton symport
   H+ [periplasm] + Putrescine [periplasm] → H+ [cytoplasm] + Putrescine [cytoplasm]
   Genes: puuP [b1296] or potE [b0692]

259. Shikimate transport in via proton symport (periplasm)
   H+ [periplasm] + Shikimate [periplasm] → H+ [cytoplasm] + Shikimate [cytoplasm]
   Genes: shiA [b1981]

260. Quinate transport (periplasm)
   Quinate [periplasm] ⇌ Quinate [cytoplasm]

261. Pyridoxamine import
   Pyridoxamine [periplasm] → Pyridoxamine [cytoplasm]

262. Pyridoxine import
   Pyridoxine [periplasm] → Pyridoxine [cytoplasm]

263. Thymine transport out via proton antiport (periplasm)
   Thymine [cytoplasm] + H+ [periplasm] → H+ [cytoplasm] + Thymine [periplasm]

264. Sucrose transport via PEP:Pyr  (periplasm)
   Phosphoenolpyruvate [cytoplasm] + Sucrose [periplasm] → Pyruvate [cytoplasm] + Sucrose 6-phosphate [cytoplasm]
   Genes: crr [b2417] and murP [b2429] and ptsH [b2415] and ptsI [b2416]

265. Sulfoacetate transport via ABC system (periplasm)
   ATP [cytoplasm] + H2O [cytoplasm] + Sulfoacetate [periplasm] → ADP [cytoplasm] + H+ [cytoplasm] + Phosphate [cytoplasm] + Sulfoacetate [cytoplasm]
   Genes: ssuA [b0936] and ssuB [b0933] and ssuC [b0934]

266. D-tartrate transport via proton symport (3 H) (periplasm)
   3 H+ [periplasm] + D-tartrate [periplasm] → 3 H+ [cytoplasm] + D-tartrate [cytoplasm]
   Genes: dcuB [b4123]

267. Taurine transport via ABC system (periplasm), EC 3.6.3.36
   ATP [cytoplasm] + H2O [cytoplasm] + Taurine [periplasm] → ADP [cytoplasm] + H+ [cytoplasm] + Phosphate [cytoplasm] + Taurine [cytoplasm]
   Genes: tauA [b0365] and tauB [b0366] and tauC [b0367]

268. Trehalose transport via PEP:Pyr PTS (periplasm), EC 2.7.1.69
   Phosphoenolpyruvate [cytoplasm] + Trehalose [periplasm] → Pyruvate [cytoplasm] + Alpha,alpha'-Trehalose 6-phosphate [cytoplasm]
   Genes: crr [b2417] and ptsH [b2415] and ptsI [b2416] and treB [b4240]

269. Thiol:disulfide reductase (DsbC)
   Fused thiol:disulfide interchange protein (reduced) [cytoplasm] + Protein disulfide isomerase II (oxidized) [periplasm] → Fused thiol:disulfide interchange protein (oxidized) [cytoplasm] + Protein disulfide isomerase II (reduced) [periplasm]
   Genes: dsbC [b2893] and dsbD [b4136]

270. Thiol:disulfide reductase (DsbG)
   Fused thiol:disulfide interchange protein (reduced) [cytoplasm] + Periplasmic disulfide isomerase/thiol-disulphide oxidase (oxidized) [periplasm] → Fused thiol:disulfide interchange protein (oxidized) [cytoplasm] + Periplasmic disulfide isomerase/thiol-disulphide oxidase (reduced) [periplasm]
   Genes: dsbD [b4136] and dsbG [b0604]

271. Thymidine transport in via proton symport (periplasm)
   H+ [periplasm] + Thymidine [periplasm] → H+ [cytoplasm] + Thymidine [cytoplasm]
   Genes: nupC [b2393] or nupG [b2964]

272. Thymidine transport in via proton symport (periplasm)
   H+ [periplasm] + Thymidine [periplasm] ⇌ H+ [cytoplasm] + Thymidine [cytoplasm]
   Genes: xapB [b2406]

273. L-tryptophan reversible transport via proton symport (periplasm)
   H+ [periplasm] + L-Tryptophan [periplasm] ⇌ H+ [cytoplasm] + L-Tryptophan [cytoplasm]
   Genes: mtr [b3161] or tnaB [b3709] or yddG [b1473] or aroP [b0112]

274. Thiamine transport via ABC system (periplasm)
   ATP [cytoplasm] + H2O [cytoplasm] + Thiamin [periplasm] → ADP [cytoplasm] + H+ [cytoplasm] + Phosphate [cytoplasm] + Thiamin [cytoplasm]
   Genes: thiB [b0068] and thiP [b0067] and thiQ [b0066]

275. L-tyrosine reversible transport via proton symport (periplasm)
   H+ [periplasm] + L-Tyrosine [periplasm] ⇌ H+ [cytoplasm] + L-Tyrosine [cytoplasm]
   Genes: yddG [b1473] or tyrP [b1907] or aroP [b0112] or pheP [b0576]

276. Uridine transport in via proton symport (periplasm)
   H+ [periplasm] + Uridine [periplasm] → H+ [cytoplasm] + Uridine [cytoplasm]
   Genes: nupC [b2393] or nupG [b2964]

277. Uridine transport in via proton symport (periplasm)
   H+ [periplasm] + Uridine [periplasm] ⇌ H+ [cytoplasm] + Uridine [cytoplasm]
   Genes: xapB [b2406]

278. L-valine transport via ABC system (periplasm)
   ATP [cytoplasm] + H2O [cytoplasm] + L-Valine [periplasm] → ADP [cytoplasm] + H+ [cytoplasm] + Phosphate [cytoplasm] + L-Valine [cytoplasm]
   Genes: livF [b3454] and livG [b3455] and livH [b3457] and livJ [b3460] and livM [b3456]

279. L-valine reversible transport via proton symport (periplasm)
   H+ [periplasm] + L-Valine [periplasm] ⇌ H+ [cytoplasm] + L-Valine [cytoplasm]
   Genes: brnQ [b0401] or (ygaH [b2683] and ygaZ [b2682])

280. Xanthine transport in via proton symport (periplasm)
   H+ [periplasm] + Xanthine [periplasm] → H+ [cytoplasm] + Xanthine [cytoplasm]
   Genes: xanP [b3654] or xanQ [b2882]

281. Xanthine reversible transport (periplasm)
   Xanthine [periplasm] ⇌ Xanthine [cytoplasm]

282. Xanthosine transport via proton symport (periplasm)
   H+ [periplasm] + Xanthosine [periplasm] ⇌ H+ [cytoplasm] + Xanthosine [cytoplasm]
   Genes: xapB [b2406]

283. D-ribose transport via ABC system (periplasm), EC 3.6.3.17
   ATP [cytoplasm] + H2O [cytoplasm] + D-Ribose [periplasm] → ADP [cytoplasm] + H+ [cytoplasm] + Phosphate [cytoplasm] + D-Ribose [cytoplasm]
   Genes: (yjfF [b4231] and ytfQ [b4227] and ytfR [b4485] and ytfT [b4230]) or (rbsA [b3749] and rbsB [b3751] and rbsC [b3750] and rbsD [b3748]) or (alsA [b4087] and alsB [b4088] and alsC [b4086])

284. L-xylulose transport in via proton symport (periplasm)
   H+ [periplasm] + L-Xylulose [periplasm] → H+ [cytoplasm] + L-Xylulose [cytoplasm]
   Genes: yiaM [b3577] and yiaN [b3578] and yiaO [b3579]

285. D-xylose transport via ABC system (periplasm)
   ATP [cytoplasm] + H2O [cytoplasm] + D-Xylose [periplasm] → ADP [cytoplasm] + H+ [cytoplasm] + Phosphate [cytoplasm] + D-Xylose [cytoplasm]
   Genes: xylF [b3566] and xylG [b3567] and xylH [b3568]

286. D-xylose transport in via proton symport (periplasm)
   H+ [periplasm] + D-Xylose [periplasm] → H+ [cytoplasm] + D-Xylose [cytoplasm]
   Genes: xylE [b4031]

287. L-rhamnose transport via proton symport (periplasm)
   H+ [periplasm] + L-Rhamnose [periplasm] → H+ [cytoplasm] + L-Rhamnose [cytoplasm]
   Genes: rhaT [b3907]

288. Uracil transport in via proton symport (periplasm)
   H+ [periplasm] + Uracil [periplasm] → H+ [cytoplasm] + Uracil [cytoplasm]
   Genes: uraA [b2497]

289. Uracil transport in via proton symport (periplasm)
   H+ [periplasm] + Uracil [periplasm] ⇌ H+ [cytoplasm] + Uracil [cytoplasm]
   Genes: rutG [b1006]

290. Urea transport via facilitate diffusion (periplasm)
   Urea [periplasm] ⇌ Urea [cytoplasm]
   Genes: glpF [b3927]

291. Lysine/Cadaverine antiporter (periplasm)
   1,5-Diaminopentane [cytoplasm] + H+ [periplasm] + L-Lysine [periplasm] → L-Lysine [cytoplasm] + H+ [cytoplasm] + 1,5-Diaminopentane [periplasm]
   Genes: cadB [b4132]

292. L-lysine transport out via proton antiport (cytoplasm to periplasm)
   L-Lysine [cytoplasm] + H+ [periplasm] → H+ [cytoplasm] + L-Lysine [periplasm]
   Genes: argO [b2923]

293. L-lysine transport via ABC system (periplasm), EC 3.6.3.21
   ATP [cytoplasm] + H2O [cytoplasm] + L-Lysine [periplasm] → ADP [cytoplasm] + L-Lysine [cytoplasm] + H+ [cytoplasm] + Phosphate [cytoplasm]
   Genes: argT [b2310] and hisM [b2307] and hisP [b2306] and hisQ [b2308]

294. L-lysine transport in via proton symport (periplasm)
   H+ [periplasm] + L-Lysine [periplasm] → L-Lysine [cytoplasm] + H+ [cytoplasm]
   Genes: lysP [b2156]

295. Citrate transport out via proton antiport (periplasm)
   Citrate [cytoplasm] + H+ [periplasm] → H+ [cytoplasm] + Citrate [periplasm]

296. Citrate transport via succinate antiport (periplasm)
   Succinate [cytoplasm] + Citrate [periplasm] → Citrate [cytoplasm] + Succinate [periplasm]
   Genes: citT [b0612]

297. Succinate transport via proton symport (2 H) (periplasm)
   2 H+ [periplasm] + Succinate [periplasm] → 2 H+ [cytoplasm] + Succinate [cytoplasm]
   Genes: dctA [b3528]

298. Succinate:aspartate antiporter (periplasm)
   Succinate [cytoplasm] + L-Aspartate [periplasm] → L-Aspartate [cytoplasm] + Succinate [periplasm]
   Genes: dcuA [b4138] or dcuB [b4123] or dcuC [b0621] Closed in the default model.

299. Succintate transport via proton symport (3 H) (periplasm)
   3 H+ [periplasm] + Succinate [periplasm] → 3 H+ [cytoplasm] + Succinate [cytoplasm]
   Genes: dcuB [b4123] or dcuA [b4138]

300. Succinate transport out via proton antiport (periplasm)
   Succinate [cytoplasm] + H+ [periplasm] → H+ [cytoplasm] + Succinate [periplasm]

301. Tartrate/succinate antiporter (periplasm)
   Succinate [cytoplasm] + L-tartrate [periplasm] ⇌ L-tartrate [cytoplasm] + Succinate [periplasm]
   Genes: ttdT [b3063]

302. Succinate:fumarate antiporter (periplasm)
   Succinate [cytoplasm] + Fumarate [periplasm] → Fumarate [cytoplasm] + Succinate [periplasm]
   Genes: dcuB [b4123] or dcuC [b0621] or dcuA [b4138] Closed in the default model.

303. Succinate:malate antiporter (periplasm)
   Succinate [cytoplasm] + L-Malate [periplasm] → L-Malate [cytoplasm] + Succinate [periplasm]
   Genes: dcuA [b4138] or dcuB [b4123] or dcuC [b0621] Closed in the default model.

304. L-malate transport out via proton antiport (periplasm)
   L-Malate [cytoplasm] + H+ [periplasm] → H+ [cytoplasm] + L-Malate [periplasm]

305. Malate transport via proton symport (2 H) (periplasm)
   2 H+ [periplasm] + L-Malate [periplasm] → L-Malate [cytoplasm] + 2 H+ [cytoplasm]
   Genes: dctA [b3528]

306. Malate transport via proton symport (3 H) (periplasm)
   3 H+ [periplasm] + L-Malate [periplasm] → L-Malate [cytoplasm] + 3 H+ [cytoplasm]
   Genes: dcuB [b4123] or dcuA [b4138]

307. Succinate:D-tartrate antiporter (periplasm)
   Succinate [cytoplasm] + D-tartrate [periplasm] → D-tartrate [cytoplasm] + Succinate [periplasm]
   Genes: dcuB [b4123] Closed in the default model.

308. L-cysteine export via ABC system (cytoplasm to periplasm), EC 3.6.3.21
   L-Cysteine [cytoplasm] + ATP [cytoplasm] + H2O [cytoplasm] → ADP [cytoplasm] + H+ [cytoplasm] + Phosphate [cytoplasm] + L-Cysteine [periplasm]
   Genes: cydC [b0886] and cydD [b0887]

309. L-cysteine uptake via ABC system (periplasm), EC 3.6.3.21
   ATP [cytoplasm] + H2O [cytoplasm] + L-Cysteine [periplasm] → ADP [cytoplasm] + L-Cysteine [cytoplasm] + H+ [cytoplasm] + Phosphate [cytoplasm]

310. L-cysteine export via facilitated transport
   L-Cysteine [cytoplasm] → L-Cysteine [periplasm]
   Genes: eamB [b2578] or eamA [b1533]

311. D-carnitine transport via ABC system (periplasm)
   ATP [cytoplasm] + H2O [cytoplasm] + D-Carnitine [periplasm] → ADP [cytoplasm] + D-Carnitine [cytoplasm] + H+ [cytoplasm] + Phosphate [cytoplasm]
   Genes: proV [b2677] and proW [b2678] and proX [b2679]

312. D-carnitine outward transport (H+ antiport)
   D-Carnitine [periplasm] + H+ [periplasm] ⇌ D-Carnitine [cytoplasm] + H+ [cytoplasm]
   Genes: proP [b4111]

313. L-carnitine/D-carnitine antiporter (periplasm)
   D-Carnitine [cytoplasm] + L-Carnitine [periplasm] → L-Carnitine [cytoplasm] + D-Carnitine [periplasm]
   Genes: caiT [b0040]

314. L-arabinose transport via ABC system (periplasm), EC 3.6.3.17
   ATP [cytoplasm] + H2O [cytoplasm] + L-Arabinose [periplasm] → ADP [cytoplasm] + L-Arabinose [cytoplasm] + H+ [cytoplasm] + Phosphate [cytoplasm]
   Genes: araF [b1901] and araG [b1900] and araH [b4460]

315. L-arabinose transport via proton symport (periplasm)
   L-Arabinose [periplasm] + H+ [periplasm] ⇌ L-Arabinose [cytoplasm] + H+ [cytoplasm]
   Genes: araE [b2841]

316. L-arabinose transport via proton antiport (periplasm)
   L-Arabinose [cytoplasm] + H+ [periplasm] → H+ [cytoplasm] + L-Arabinose [periplasm]
   Genes: ydeA [b1528]

317. Formate transport via proton symport (uptake only, periplasm)
   H+ [periplasm] + Formate [periplasm] → Formate [cytoplasm] + H+ [cytoplasm]
   Genes: focA [b0904] or focB [b2492]

318. Formate transport via diffusion (cytoplasm to periplasm)
   Formate [cytoplasm] → Formate [periplasm]
   Genes: focA [b0904] or focB [b2492]

319. Glutathione export via ABC system (cytoplasm to periplasm)
   ATP [cytoplasm] + Reduced glutathione [cytoplasm] + H2O [cytoplasm] → ADP [cytoplasm] + H+ [cytoplasm] + Phosphate [cytoplasm] + Reduced glutathione [periplasm]
   Genes: cydC [b0886] and cydD [b0887]

320. Reduced glutathione via ABC system (periplasm)
   ATP [cytoplasm] + H2O [cytoplasm] + Reduced glutathione [periplasm] → ADP [cytoplasm] + Reduced glutathione [cytoplasm] + H+ [cytoplasm] + Phosphate [cytoplasm]
   Genes: gsiA [b0829] and gsiB [b0830] and gsiC [b0831] and gsiD [b0832]

321. Indole transport via proton symport, irreversible (periplasm)
   H+ [cytoplasm] + Indole [cytoplasm] → H+ [periplasm] + Indole [periplasm]
   Genes: acrE [b3265] and acrF [b3266] and tolC [b3035]

322. Indole transport via proton symport, reversible (periplasm)
   H+ [periplasm] + Indole [periplasm] ⇌ H+ [cytoplasm] + Indole [cytoplasm]
   Genes: mtr [b3161]

323. Lactose transport via proton aniport (periplasm)
   Lactose [cytoplasm] + H+ [periplasm] → H+ [cytoplasm] + Lactose [periplasm]
   Genes: setB [b2170] or setA [b0070] or ydeA [b1528]

324. Lactose transport via proton symport (periplasm)
   H+ [periplasm] + Lactose [periplasm] ⇌ Lactose [cytoplasm] + H+ [cytoplasm]
   Genes: lacY [b0343]

325. Melibiose transport in via symport (periplasm)
   H+ [periplasm] + Melibiose [periplasm] → H+ [cytoplasm] + Melibiose [cytoplasm]
   Genes: melB [b4120]

326. Melibiose transport in via antiport (periplasm)
   Melibiose [cytoplasm] + H+ [periplasm] → H+ [cytoplasm] + Melibiose [periplasm]
   Genes: ydeA [b1528]

327. Spermidine transport via ABC system (periplasm), EC 3.6.3.31
   ATP [cytoplasm] + H2O [cytoplasm] + Spermidine [periplasm] → ADP [cytoplasm] + H+ [cytoplasm] + Phosphate [cytoplasm] + Spermidine [cytoplasm]
   Genes: (potA [b1126] and potB [b1125] and potC [b1124] and potD [b1123]) or (ydcS [b1440] and ydcT [b1441] and ydcU [b1442] and ydcV [b1443])

328. Spermidine transport out via proton antiport (periplasm)
   Spermidine [cytoplasm] + H+ [periplasm] → H+ [cytoplasm] + Spermidine [periplasm]
   Genes: mdtI [b1599] and mdtJ [b1600]

329. L-threonine transport via ABC system (periplasm)
   ATP [cytoplasm] + H2O [cytoplasm] + L-Threonine [periplasm] → ADP [cytoplasm] + H+ [cytoplasm] + Phosphate [cytoplasm] + L-Threonine [cytoplasm]
   Genes: livF [b3454] and livG [b3455] and livH [b3457] and livJ [b3460] and livM [b3456]

330. L-threonine efflux transport via proton antiport (periplasm)
   L-Threonine [cytoplasm] + H+ [periplasm] → H+ [cytoplasm] + L-Threonine [periplasm]
   Genes: rhtA [b0813] or rhtC [b3823]

331. L-threonine reversible transport via proton symport (periplasm)
   H+ [periplasm] + L-Threonine [periplasm] ⇌ H+ [cytoplasm] + L-Threonine [cytoplasm]
   Genes: tdcC [b3116]

332. L-threonine  via sodium symport (periplasm)
   Sodium [periplasm] + L-Threonine [periplasm] → Sodium [cytoplasm] + L-Threonine [cytoplasm]
   Genes: sstT [b3089]

Subsystem: Transport, Inner Membrane